EMBL GEMs Bdellovibrio bacteriovorus HD100: Sulfur metabolism
Organism: Bdellovibrio bacteriovorus HD100
5 reactions and 1 gene.
The model file names no subsystems; reactions are grouped by the subsystem or pathway that their identifiers have in BiGG, VMH, KEGG or MetaCyc, so a group may be only a fragment of its pathway.

1. FMNH2 dependent monooxygenase (FDMOtau)
   Reduced FMN + O2 + Taurine => Aminoacetaldehyde + FMN + H+ + H2O + Sulfite  (cytosol)

2. Aminoacetaldehyde oxidation (ALDD31)
   Aminoacetaldehyde + H2O + Nicotinamide adenine dinucleotide => Glycine + 2 H+ + Nicotinamide adenine dinucleotide - reduced  (cytosol)
   Genes: BD_RS06310

3. Sulfite reductase (NADPH2) (SULRi), EC 1.8.1.2
   5 H+ + 3 Nicotinamide adenine dinucleotide phosphate - reduced + Sulfite => 3 H2O + Hydrogen sulfide + 3 Nicotinamide adenine dinucleotide phosphate  (cytosol)

4. Thiosulfate Reductase (TSULR3e), EC 2.8.1.3
   2 Reduced glutathione + Thiosulfate <=> Oxidized glutathione + Hydrogen sulfide + Sulfite  (cytosol)

5. Metanesulfonate reductase  NADPH2 (MSULR), EC 1.8.2.2
   3 H2O + 3 Nicotinamide adenine dinucleotide phosphate + Methanethiol <=> 4 H+ + Methanesulfonate + 3 Nicotinamide adenine dinucleotide phosphate - reduced  (cytosol)